# Aminoacyl-tRNA biosynthesis - Pseudonocardia sp. HH130630-07
KEGG pathway phh00970
Organism: Pseudonocardia sp. HH130630-07 (Prokaryotes > Bacteria > Actinomycetota > Pseudonocardia)
The steps and any description are KEGG's general ones. This genome's genes are matched to them by orthology.
Only part of this genome's gene assignments is listed here.
Class: Genetic Information Processing > Translation

Reactions:
  L-Tyrosine => L-Tyrosyl-tRNA(Tyr). ATP + L-Tyrosine + tRNA(Tyr) <=> AMP + Diphosphate + L-Tyrosyl-tRNA(Tyr) (R02918, EC 6.1.1.1). Catalysed by tyrosyl-tRNA synthetase: AFB00_23820.
  L-Alanine => L-Alanyl-tRNA. ATP + L-Alanine + tRNA(Ala) <=> AMP + Diphosphate + L-Alanyl-tRNA (R03038, EC 6.1.1.7). Catalysed by alanyl-tRNA synthetase: AFB00_28430.
  L-Arginine => L-Arginyl-tRNA(Arg). ATP + L-Arginine + tRNA(Arg) <=> AMP + Diphosphate + L-Arginyl-tRNA(Arg) (R03646, EC 6.1.1.19). Catalysed by arginyl-tRNA synthetase: AFB00_04810.
  L-Asparaginyl-tRNA(Asn) => L-Aspartyl-tRNA(Asn). L-Asparaginyl-tRNA(Asn) + L-Glutamate + Orthophosphate + ADP <=> L-Aspartyl-tRNA(Asn) + L-Glutamine + ATP + H2O (R04212, EC 6.3.5.6). Catalysed by aspartyl-tRNA(Asn)/glutamyl-tRNA(Gln) amidotransferase subunit A: AFB00_04250, AFB00_06210, AFB00_22105; aspartyl-tRNA(Asn)/glutamyl-tRNA(Gln) amidotransferase subunit B: AFB00_04245; aspartyl-tRNA(Asn)/glutamyl-tRNA(Gln) amidotransferase subunit C: AFB00_04255.
  L-Cysteine => L-Cysteinyl-tRNA(Cys). ATP + L-Cysteine + tRNA(Cys) <=> AMP + Diphosphate + L-Cysteinyl-tRNA(Cys) (R03650, EC 6.1.1.16). Catalysed by cysteinyl-tRNA synthetase: AFB00_13135.
  Glutaminyl-tRNA => L-Glutamyl-tRNA(Gln). Glutaminyl-tRNA + L-Glutamate + Orthophosphate + ADP <=> L-Glutamyl-tRNA(Gln) + L-Glutamine + ATP + H2O (R03905, EC 6.3.5.7). Catalysed by aspartyl-tRNA(Asn)/glutamyl-tRNA(Gln) amidotransferase subunit A: AFB00_04250, AFB00_06210, AFB00_22105; aspartyl-tRNA(Asn)/glutamyl-tRNA(Gln) amidotransferase subunit B: AFB00_04245; aspartyl-tRNA(Asn)/glutamyl-tRNA(Gln) amidotransferase subunit C: AFB00_04255.
  Glycine => Glycyl-tRNA(Gly). ATP + Glycine + tRNA(Gly) <=> AMP + Diphosphate + Glycyl-tRNA(Gly) (R03654, EC 6.1.1.14). Catalysed by glycyl-tRNA synthetase: AFB00_02615.
  L-Histidine => L-Histidyl-tRNA(His). ATP + L-Histidine + tRNA(His) <=> AMP + Diphosphate + L-Histidyl-tRNA(His) (R03655, EC 6.1.1.21). Catalysed by histidyl-tRNA synthetase: AFB00_28520.
  L-Isoleucine => L-Isoleucyl-tRNA(Ile). ATP + L-Isoleucine + tRNA(Ile) <=> AMP + Diphosphate + L-Isoleucyl-tRNA(Ile) (R03656, EC 6.1.1.5). Catalysed by isoleucyl-tRNA synthetase: ileS (AFB00_00665).
  L-Leucine => L-Leucyl-tRNA. ATP + L-Leucine + tRNA(Leu) <=> AMP + Diphosphate + L-Leucyl-tRNA (R03657, EC 6.1.1.4). Catalysed by leucyl-tRNA synthetase: AFB00_11290.
  L-Lysine => L-Lysyl-tRNA. ATP + L-Lysine + tRNA(Lys) <=> AMP + Diphosphate + L-Lysyl-tRNA (R03658, EC 6.1.1.6). Catalysed by lysyl-tRNA synthetase, class II: AFB00_13030, AFB00_16675.
  L-Methionine => L-Methionyl-tRNA. ATP + L-Methionine + tRNA(Met) <=> AMP + Diphosphate + L-Methionyl-tRNA (R03659, EC 6.1.1.10). Catalysed by methionyl-tRNA synthetase: AFB00_07130.
  L-Methionyl-tRNA + 10-Formyltetrahydrofolate <=> Tetrahydrofolate + N-Formylmethionyl-tRNA (R03940, EC 2.1.2.9). Catalysed by methionyl-tRNA formyltransferase: AFB00_28255, AFB00_29215.
  L-Phenylalanine => L-Phenylalanyl-tRNA(Phe). ATP + L-Phenylalanine + tRNA(Phe) <=> AMP + Diphosphate + L-Phenylalanyl-tRNA(Phe) (R03660, EC 6.1.1.20). Catalysed by phenylalanyl-tRNA synthetase alpha chain: AFB00_23760; phenylalanyl-tRNA synthetase beta chain: AFB00_23765.
  L-Proline => L-Prolyl-tRNA(Pro). ATP + L-Proline + tRNA(Pro) <=> AMP + Diphosphate + L-Prolyl-tRNA(Pro) (R03661, EC 6.1.1.15). Catalysed by prolyl-tRNA synthetase: AFB00_21105.
  L-Serine => L-Seryl-tRNA(Ser). ATP + L-Serine + tRNA(Ser) <=> AMP + Diphosphate + L-Seryl-tRNA(Ser) (R03662, EC 6.1.1.11). Catalysed by seryl-tRNA synthetase: AFB00_05925.
  L-Threonine => L-Threonyl-tRNA(Thr). ATP + L-Threonine + tRNA(Thr) <=> AMP + Diphosphate + L-Threonyl-tRNA(Thr) (R03663, EC 6.1.1.3). Catalysed by threonyl-tRNA synthetase: thrS (AFB00_28710).
  L-Tryptophan => L-Tryptophanyl-tRNA(Trp). ATP + L-Tryptophan + tRNA(Trp) <=> AMP + Diphosphate + L-Tryptophanyl-tRNA(Trp) (R03664, EC 6.1.1.2). Catalysed by tryptophanyl-tRNA synthetase: AFB00_15700, AFB00_29170.
  L-Valine => L-Valyl-tRNA(Val). ATP + L-Valine + tRNA(Val) <=> AMP + Diphosphate + L-Valyl-tRNA(Val) (R03665, EC 6.1.1.9). Catalysed by valyl-tRNA synthetase: AFB00_03195.
  L-Aspartate => L-Aspartyl-tRNA(Asp). tRNA(Asp) + L-Aspartate + ATP <=> L-Aspartyl-tRNA(Asp) + Diphosphate + AMP (R05577, EC 6.1.1.12). Catalysed by aspartyl-tRNA synthetase: AFB00_28500.
  L-Glutamate => L-Glutamyl-tRNA(Glu). tRNA(Glu) + L-Glutamate + ATP <=> L-Glutamyl-tRNA(Glu) + Diphosphate + AMP (R05578, EC 6.1.1.17). Catalysed by glutamyl-tRNA synthetase: AFB00_04095.
  L-Serine => L-Seryl-tRNA(Sec). ATP + L-Serine + tRNA(Sec) <=> AMP + Diphosphate + L-Seryl-tRNA(Sec) (R08218, EC 6.1.1.11). Catalysed by seryl-tRNA synthetase: AFB00_05925.
  L-Seryl-tRNA(Sec) => L-Selenocysteinyl-tRNA(Sec). L-Seryl-tRNA(Sec) + Selenophosphoric acid <=> L-Selenocysteinyl-tRNA(Sec) + Orthophosphate (R08219, EC 2.9.1.1). Catalysed by L-seryl-tRNA(Ser) seleniumtransferase: AFB00_18320.

Other genes on the map:
  AFB00_04090: tRNA-Gln [K14223]
  AFB00_23955: tRNA-Pro [K14232]
  AFB00_14745: tRNA-Tyr [K14236]
